One subsystem of AGORA2 Streptococcus constellatus subsp constellatus SK53, a genome-scale metabolic model of Streptococcus constellatus subsp constellatus SK53, version 2.01: 14 reactions and 15 genes.

1. 2-Deoxy-D-ribose-5-phosphate acetaldehyde-lyase, EC 4.1.2.4
   2-deoxy-D-ribose 5-phosphate(2-) <=> Acetaldehyde + Glyceraldehyde 3-phosphate  (cytosol)
   Genes: g.24158.CDS.784

2. 2-dehydro-3-deoxy-D-gluconate-6-phosphate, EC 4.1.2.14
   2-Dehydro-3-deoxy-D-gluconate 6-phosphate <=> Glyceraldehyde 3-phosphate + Pyruvate  (cytosol)
   Genes: 1095730.3.1273_1.peg

3. Transaldolase, EC 2.2.1.2
   Glyceraldehyde 3-phosphate + Sedoheptulose 7-phosphate <=> D-Erythrose 4-phosphate + D-Fructose 6-phosphate  (cytosol)
   Genes: 1095730.3.1254_41.peg

4. Sedoheptulose 1,7-bisphosphate D-glyceraldehyde-3-phosphate-lyase, EC 4.1.2.13
   Sedoheptulose 1,7-bisphosphate <=> Dihydroxyacetone phosphate + D-Erythrose 4-phosphate  (cytosol)
   Genes: g.24158.CDS.1597

5. Transketolase, EC 2.2.1.1
   D-Erythrose 4-phosphate + D-xylulose 5-phosphate(2-) <=> D-Fructose 6-phosphate + Glyceraldehyde 3-phosphate  (cytosol)
   Genes: 1095730.3.925_42.peg

6. Transketolase, EC 2.2.1.1
   alpha-D-Ribose 5-phosphate + D-xylulose 5-phosphate(2-) <=> Glyceraldehyde 3-phosphate + Sedoheptulose 7-phosphate  (cytosol)
   Genes: 1095730.3.925_42.peg

7. ATPSedoheptulose 7-phosphate 1-phosphotransferase, EC 2.7.1.11
   ATP + Sedoheptulose 7-phosphate => ADP + H+ + Sedoheptulose 1,7-bisphosphate  (cytosol)
   Genes: g.24158.CDS.1133 or g.24158.CDS.734

8. beta-D-Glucose-6-phosphateNADP+ 1-oxoreductase, EC 1.1.1.49
   beta-D-glucose 6-phosphate + NADP+ <=> 6-phospho-D-glucono-1,5-lactone + H+ + NADPH  (cytosol)
   Genes: 1095730.3.1776_46.peg

9. 6-Phosphogluconolactonase, EC 3.1.1.31
   6-phospho-D-glucono-1,5-lactone + H2O => 6-Phospho-D-gluconate + H+  (cytosol)
   Genes: 1095730.3.831_32.peg

10. Phosphogluconate Dehydrogenase, EC 1.1.1.351, 1.1.1.44
   6-Phospho-D-gluconate + NADP+ => CO2 + NADPH + D-ribulose 5-phosphate(2-)  (cytosol)
   Genes: 1095730.3.201_18.peg

11. Ribulose 5-Phosphate 3-Epimerase, EC 5.1.3.1
   D-ribulose 5-phosphate(2-) <=> D-xylulose 5-phosphate(2-)  (cytosol)
   Genes: g.24158.CDS.240 or g.24158.CDS.1576

12. Ribose-5-Phosphate Isomerase, EC 5.3.1.6
   alpha-D-Ribose 5-phosphate <=> D-ribulose 5-phosphate(2-)  (cytosol)
   Genes: 1095730.3.446_39.peg

13. glucose 6-phosphate dehydrogenase
   D-Glucose 6-phosphate + NADP+ => 6-phospho-D-glucono-1,5-lactone + H+ + NADPH  (cytosol)
   Genes: 1095730.3.1776_46.peg

14. Phosphoribosylpyrophosphate Synthetase, EC 2.7.6.1
   ATP + alpha-D-Ribose 5-phosphate <=> AMP + H+ + 5-Phospho-alpha-D-ribose 1-diphosphate  (cytosol)
   Genes: g.24158.CDS.973 or g.24158.CDS.1056

Subsystem: Pentose phosphate pathway